AGORA2 Staphylococcus aureus M1083: Pyruvate metabolism
Organism: Staphylococcus aureus M1083
22 reactions and 26 genes.

- Aminoacetaldehyde + H2O + NAD+ <-> Glycine + 2 H+ + NADH in the cytosol. aldehyde dehydrogenase (aminoacetaldehyde, nad[c]) (EC 1.2.1.3), encoded by WW3_RS13970 or WW3_RS13200.
- (R)-Acetoin + NAD+ -> Diacetyl + H+ + NADH in the cytosol. acetoin dehydrogenase (EC 1.1.1.5), encoded by WW3_RS04370.
- CO2 + NADH + Succinyl-CoA -> 2-Oxoglutarate + CoA + NAD+ in the cytosol. 2-Oxogluterate synthase (EC 1.2.4.2, 1.8.1.4, 2.3.1.61), encoded by WW3_RS10355 or WW3_RS10350.
- D-Glyceraldehyde + H+ + NADH <-> Glycerol + NAD+ in the cytosol. alcohol dehydrogenase (glycerol) (EC 1.1.1.1), encoded by WW3_RS06675 or WW3_RS04480.
- glycerone + Phosphoenolpyruvate -> Dihydroxyacetone phosphate + Pyruvate in the cytosol. Dihydroxyacetone phosphotransferase (EC 2.7.1.121), encoded by WW3_RS06900 or WW3_RS06900 or WW3_RS06895 or WW3_RS06890.
- D-lactate + NAD+ <-> H+ + NADH + Pyruvate in the cytosol. D-Lactate Dehydrogenase (EC 1.1.1.28), encoded by WW3_RS15940 or WW3_RS16120.
- CoA + Pyruvate -> Acetyl-CoA + Formate in the cytosol. pyruvate formate lyase (EC 2.3.1.54), encoded by WW3_RS04855 or WW3_RS04860.
- Acetaldehyde + CoA + NAD+ <-> Acetyl-CoA + H+ + NADH in the cytosol. acetaldehyde dehydrogenase (acetylating) (EC 1.2.1.10), encoded by WW3_RS04480.
- Acetyl-CoA + Carboxybiotin-carboxyl-carrier protein -> Holocarboxylase (biotin covalent bound to Lys residue of apoC) + Malonyl-CoA in the cytosol. Acetyl-CoA:carbon-dioxide ligase (ADP-forming) (EC 6.4.1.2), encoded by WW3_RS11725 and WW3_RS11720.
- Acetyl-CoA + phosphate <-> Acetyl phosphate + CoA in the cytosol. phosphotransacetylase (EC 2.3.1.8), encoded by WW3_RS06590.
- Acetate + ATP <-> Acetyl phosphate + ADP in the cytosol. acetate kinase (EC 2.7.2.1), encoded by WW3_RS11775.
- Acetyl phosphate + H2O -> Acetate + H+ + phosphate in the cytosol. acylphosphatase (2) (EC 3.6.1.7), encoded by WW3_RS10310.
- H2O + Pyruvate + Ubiquinone-8 -> Acetate + CO2 + Ubiquinol-8 in the cytosol. pyruvate oxidase (EC 1.2.2.2), encoded by WW3_RS16020 or WW3_RS16020.
- H+ + Pyruvate -> Acetaldehyde + CO2 in the cytosol. pyruvate decarboxylase (EC 4.1.1.1), encoded by WW3_RS04675.
- H2O + (R)-S-lactoylglutathionate(1-) -> Reduced glutathione + H+ + D-lactate in the cytosol. Hydroxyacylglutathione Hydrolase (EC 3.1.2.6), encoded by WW3_RS10975.
- 2 Ferricytochrome c + D-lactate -> 2 Ferrocytochrome C + 2 H+ + Pyruvate in the cytosol. D-Lactate dehydrogenase irreversible (EC 1.1.2.4, 1.1.2.5), encoded by WW3_RS15940 or WW3_RS16120.
- D-lactate + Ubiquinone-8 -> Pyruvate + Ubiquinol-8 in the cytosol. D-lactate dehydrogenase (EC 1.1.2.4), encoded by WW3_RS15940 or WW3_RS16120.
- H2O + (S)-lactaldehyde + NAD+ -> 2 H+ + L-lactate + NADH in the cytosol. Lactaldehyde Dehydrogenase (EC 1.2.1.22), encoded by WW3_RS04575.
- 2 Ferricytochrome c + L-lactate -> 2 Ferrocytochrome C + 2 H+ + Pyruvate in the cytosol. L-Lactate dehydrogenase, irreversible, encoded by WW3_RS16335 or WW3_RS04930.
- L-lactate + Ubiquinone-8 -> Pyruvate + Ubiquinol-8 in the cytosol. L-Lactate dehydrogenase (ubiquinone) (EC 1.1.2.3), encoded by WW3_RS16335 or WW3_RS04930.
- L-lactate + Menaquinone 8 -> Menaquinol 8 + Pyruvate in the cytosol. L-Lactate dehydrogenase (menaquinone) (EC 1.1.2.3), encoded by WW3_RS16335 or WW3_RS04930.
- L-malate + NADP+ -> CO2 + NADPH + Pyruvate in the cytosol. Malic Enzyme (NADP) (EC 1.1.1.40), encoded by WW3_RS11730.

Genes: WW3_RS13970, WW3_RS13200, WW3_RS04480, WW3_RS11725, WW3_RS11720, WW3_RS11775, WW3_RS04370, WW3_RS10310, WW3_RS10355, WW3_RS10350, WW3_RS06675, WW3_RS06900, WW3_RS06895, WW3_RS06890, WW3_RS15940, WW3_RS16120, WW3_RS10975, WW3_RS04575, WW3_RS16335, WW3_RS04930, WW3_RS11730, WW3_RS04855, WW3_RS04860, WW3_RS16020, WW3_RS06590, WW3_RS04675